One subsystem of Model Exported from COBRA Toolbox (emilpaulitz/PCM), a genome-scale metabolic model of Arabidopsis thaliana: 11 reactions and 4 genes.

1. (1R,6R)-6-hydroxy-2-succinylcyclohexa-2,4-diene-1-carboxylate hydrolyase (2-succinylbenzoate-forming), EC 4.2.1.113
   (1R,6R)-6-Hydroxy-2-succinylcyclohexa-2,4-diene-1-carboxylate → H2O, water + 2-Succinylbenzoate  (chloroplast)
   Genes: At1g68890/At1g68900
   Note: Imported from aragem model, gpr from Uniprot

2. R12254
   O2, oxygen + 2 1,4-Dihydroxy-2-naphthoate ⇌ 2 H2O, water + 2 2-Carboxy-1,4-naphthoquinone  (chloroplast)
   Genes: unknown gene
   Note: Modified to account for stoichiometry; Mechanism unknown

3. 1,4-dihydroxy-2-naphthoyl-CoA hydrolase, EC 3.1.2.28
   H2O, water + 1,4-Dihydroxy-2-naphthoyl-CoA ⇌ CoA + 4 H+, proton + 1,4-Dihydroxy-2-naphthoate  (chloroplast)
   Genes: unknown gene

4. 2-succinyl-5-enolpyruvyl-6-hydroxy-3-cyclohexene-1-carboxylate synthase, EC 2.2.1.9
   alpha-Ketoglutarate, 2-Oxoglutarate + 2 H+, proton + Isochorismate → CO2, carbon dioxide + 2-Succinyl-5-enolpyruvyl-6-hydroxy-3-cyclohexene-1-carboxylate  (chloroplast)
   Genes: At1g68890/At1g68900
   Note: Imported from aragem model, gpr from Uniprot

5. 2-succinyl-6-hydroxy-2,4-cyclohexadiene-1-carboxylate synthase, EC 4.2.99.20
   2-Succinyl-5-enolpyruvyl-6-hydroxy-3-cyclohexene-1-carboxylate → Pyruvate + H+, proton + (1R,6R)-6-Hydroxy-2-succinylcyclohexa-2,4-diene-1-carboxylate  (chloroplast)
   Genes: At1g68890/At1g68900
   Note: Imported from aragem model, gpr from Uniprot

6. O-succinylbenzoate:CoA ligase (AMP-forming), EC 6.2.1.26
   Adenosine 5-triphosphate + CoA + 3 H+, proton + 2-Succinylbenzoate → Diphosphate, Pyrophosphate + Adenosine 5-monophosphate + 2-Succinylbenzoyl-CoA  (chloroplast)
   Genes: AAE14
   Note: Imported from aragem model, gpr from Uniprot

7. 4-(2-carboxyphenyl)-4-oxobutanoyl-CoA dehydratase (cyclizing), EC 4.1.3.36
   2-Succinylbenzoyl-CoA → H2O, water + 1,4-Dihydroxy-2-naphthoyl-CoA  (chloroplast)
   Genes: GRMZM2G060156_T01.CDS or GRMZM2G060156_T02.CDS
   Note: Evidence and GPR from Uniprot or BRENDA

8. dithiothreitol reductase; mechanism unknown; required forphylloquinone biosynthesis
   NADPH + H+, proton + Oxidized dithiothreitol → NADP+ + Dithiothreitol  (chloroplast)

9. phylloquinone:oxidized-dithiothreitol oxidoreductase, EC 1.17.4.4
   Vitamin K1 epoxide + Dithiothreitol → H2O, water + Phylloquinone + Oxidized dithiothreitol  (chloroplast)
   Genes: unknown gene

10. peptidyl-glutamate 4-carboxylase (2-methyl-3-phytyl-1,4-naphthoquinone-epoxidizing), EC 4.1.1.90
   O2, oxygen + CO2, carbon dioxide + Phylloquinol + Gla protein precursor → H2O, water + Vitamin K1 epoxide + Gla protein  (chloroplast)
   Genes: unknown gene

11. recycling of Gla protein precursor; mechanism unknown; required for phylloquinone biosynthesis
   Gla protein → CO2, carbon dioxide + Gla protein precursor  (chloroplast)

Subsystem: Phylloquinone biosynthesis